Terpenoid backbone biosynthesis in Lactiplantibacillus plantarum
Subsystem of Lactobacillus plantarum strain Lp510 (Tjmoutinho/Lactobacillus), a genome-scale metabolic model of Lactiplantibacillus plantarum. It holds 9 reactions and 13 genes.
The model file names no subsystems; reactions are grouped by the subsystem or pathway that their identifiers have in BiGG, VMH, KEGG or MetaCyc, so a group may be only a fragment of its pathway.

reaction | equation | compartment | EC | gene rule | PMID
rxn01607_c: ATP:(R)-mevalonate 5-phosphotransferase | ATP + Mevalonic acid <-> ADP + H+ + 5-phosphomevalonate | cytosol | 2.7.1.36 | 1590_._587_._peg_._979 or (1590_._587_._peg_._122 or 1590_._587_._peg_._2291 or 1590_._587_._peg_._2651) | -
rxn02322_c: ATP:(R)-5-phosphomevalonate phosphotransferase | ATP + H+ + 5-phosphomevalonate <-> ADP + 5-diphosphomevalonate | cytosol | 2.7.4.2 | 1590_._587_._peg_._977 | -
rxn00829_c: ATP:(R)-5-diphosphomevalonate carboxy-lyase (adding ATP; isopentenyl-diphosphate-forming) | ATP + 5-diphosphomevalonate -> ADP + Phosphate + CO2 + Isopentenyldiphosphate | cytosol | 4.1.1.33 | 1590_._587_._peg_._978 | -
rxn01486_c: trans,trans-Farnesyl-diphosphate:isopentenyl-diphosphate farnesyltranstransferase | Isopentenyldiphosphate + Farnesyldiphosphate -> PPi + H+ + Geranylgeranyl diphosphate | cytosol | 2.5.1.29 | (1590_._587_._peg_._364 or 1590_._587_._peg_._421) or 1590_._587_._peg_._365 | -
rxn00830_c: Isopentenyl-diphosphate delta3-delta2-isomerase | Isopentenyldiphosphate <-> DMAPP | cytosol | 5.3.3.2 | 1590_._587_._peg_._976 | -
rxn01213_c: Dimethylallyl-diphosphate:isopentenyl-diphosphate | Isopentenyldiphosphate + DMAPP -> PPi + H+ + Geranyldiphosphate | cytosol | 2.5.1.1 | 1590_._587_._peg_._856 | -
rxn01466_c: Geranyl-diphosphate:isopentenyl-diphosphate geranyltrans-transferase | Isopentenyldiphosphate + Geranyldiphosphate -> PPi + H+ + Farnesyldiphosphate | cytosol | 2.5.1.10 | 1590_._587_._peg_._856 or 1590_._587_._peg_._856 | -
rxn09345_c: Undecaprenyl diphosphate synthase | 8 Isopentenyldiphosphate + Farnesyldiphosphate <-> 8 PPi + 8 H+ + Bactoprenyl diphosphate | cytosol | 2.5.1.31 | 1590_._587_._peg_._1238 | -
rxn01500_c: (R)-Mevalonate:NAD+ oxidoreductase (CoA-acetylating) | 2 NAD + CoA + Mevalonic acid <-> 2 NADH + 2 H+ + HMG-CoA | cytosol | 1.1.1.88 | 1590_._587_._peg_._3019 | -

Genes: 1590_._587_._peg_._364, 1590_._587_._peg_._421, 1590_._587_._peg_._365, 1590_._587_._peg_._976, 1590_._587_._peg_._978, 1590_._587_._peg_._979, 1590_._587_._peg_._122, 1590_._587_._peg_._2291, 1590_._587_._peg_._2651, 1590_._587_._peg_._3019, 1590_._587_._peg_._856, 1590_._587_._peg_._977, 1590_._587_._peg_._1238